oxygenic photosynthesis in an organism or community that the file does not name
Subsystem of Sbicolor_v3.1.1_model (samseaver/Biochem_Informed_Mechanistic_Gradient_Opt), a genome-scale metabolic model of an organism or community that the file does not name. It holds 3 reactions and 24 genes.
The model file names no subsystems; reactions are grouped by the subsystem or pathway that their identifiers have in BiGG, VMH, KEGG or MetaCyc, so a group may be only a fragment of its pathway.

- NADP + H+ + 2 Reduced-ferredoxins -> NADPH + 2 Oxidized-ferredoxins in the stroma. NADP+:ferredoxin oxidoreductase (EC 1.18.1.2), encoded by Sobic.003G431700 or Sobic.002G033400 or Sobic.010G005500 or Sobic.001G067100.
- Plastoquinol-9 [stroma] + 2 Oxidized-Plastocyanins [stroma] + 2 H+ [stroma] -> Plastoquinone A [stroma] + 2 Plastocyanin-Reduced [stroma] + 4 H+ [thylakoid]. cytochrome b6/ complex (EC 1.10.9.1, 1.10.99.1), encoded by Sobic.003G171900 and Sobic.003G168700 and Sobic.009G143100 and Sobic.001G078000.
- 2 H2O [stroma] + 2 Plastoquinone A [stroma] + 4 hn [stroma] + 4 H+ [stroma] -> O2 [stroma] + 2 Plastoquinol-9 [stroma] + 4 H+ [thylakoid]. H2O:plastoquinone reductase (light-dependent) (EC 1.10.3.9), encoded by Sobic.001G382100 and Sobic.003G173116 and (Sobic.007G071500 or Sobic.002G032700) and Sobic.002G288700 and Sobic.003G169100 and Sobic.009G123100 and Sobic.004G193400 and Sobic.007G145801 and (Sobic.008G102400 or Sobic.008G102200 or Sobic.003G169000 or Sobic.003G255266) and (Sobic.003G313000 or Sobic.009G191300) and Sobic.003G168800.

Genes: Sobic.003G431700, Sobic.002G033400, Sobic.010G005500, Sobic.001G067100, Sobic.003G171900, Sobic.003G168700, Sobic.009G143100, Sobic.001G078000, Sobic.001G382100, Sobic.003G173116, Sobic.007G071500, Sobic.002G032700, Sobic.002G288700, Sobic.003G169100, Sobic.009G123100, Sobic.004G193400, Sobic.007G145801, Sobic.008G102400, Sobic.008G102200, Sobic.003G169000, Sobic.003G255266, Sobic.003G313000, Sobic.009G191300, Sobic.003G168800